A KEGG organism pathway
Organism: Desulfobacter hydrogenophilus (Prokaryotes > Bacteria > Thermodesulfobacteriota > Desulfobacter)
Genes are placed on KEGG's reference pathway by orthology. The organism may not use every step.
Only part of this genome's gene assignments is listed here.

Reaction sequence 1
(1) Pyruvate => (S)-2-Acetolactate. (S)-2-Acetolactate + CO2 <=> 2 Pyruvate (R00226, EC 2.2.1.6). Catalysed by acetolactate synthase I/II/III large subunit: ilvB (EYB58_19435); acetolactate synthase I/III small subunit: ilvN (EYB58_09320), ilvN (EYB58_19440).
(2) (S)-2-Acetolactate <=> 3-Hydroxy-3-methyl-2-oxobutanoic acid (R05071, EC 1.1.1.86). Catalysed by ketol-acid reductoisomerase: ilvC (EYB58_07900).
(3) 3-Hydroxy-3-methyl-2-oxobutanoic acid => (R)-2,3-Dihydroxy-3-methylbutanoate. (R)-2,3-Dihydroxy-3-methylbutanoate + NADP+ <=> 3-Hydroxy-3-methyl-2-oxobutanoic acid + NADPH + H+ (R04440, EC 1.1.1.86). Catalysed by ketol-acid reductoisomerase: ilvC.
- Alternative to steps 2-3: (S)-2-Acetolactate => (R)-2,3-Dihydroxy-3-methylbutanoate. (R)-2,3-Dihydroxy-3-methylbutanoate + NADP+ <=> (S)-2-Acetolactate + NADPH + H+ (R04439, EC 1.1.1.86). Catalysed by ketol-acid reductoisomerase: ilvC.
(4) (R)-2,3-Dihydroxy-3-methylbutanoate => 3-Methyl-2-oxobutanoic acid. (R)-2,3-Dihydroxy-3-methylbutanoate <=> 3-Methyl-2-oxobutanoic acid + H2O (R04441, EC 4.2.1.9). Catalysed by dihydroxy-acid dehydratase: ilvD (EYB58_19430).
(5) 3-Methyl-2-oxobutanoic acid <=> L-Valine. L-Valine + 2-Oxoglutarate <=> 3-Methyl-2-oxobutanoic acid + L-Glutamate (R01214, EC 2.6.1.42). Catalysed by branched-chain amino acid aminotransferase: EYB58_06995, EYB58_07400, EYB58_15260.
(6) New starting compound: 2-Oxobutanoate => (S)-2-Aceto-2-hydroxybutanoate. Pyruvate + 2-Oxobutanoate <=> (S)-2-Aceto-2-hydroxybutanoate + CO2 (R08648, EC 2.2.1.6). Catalysed by acetolactate synthase I/II/III large subunit: ilvB; acetolactate synthase I/III small subunit: ilvN.
(7) (S)-2-Aceto-2-hydroxybutanoate <=> (R)-3-Hydroxy-3-methyl-2-oxopentanoate (R05069, EC 1.1.1.86). Catalysed by ketol-acid reductoisomerase: ilvC.
(8) (R)-3-Hydroxy-3-methyl-2-oxopentanoate => (R)-2,3-Dihydroxy-3-methylpentanoate. (R)-2,3-Dihydroxy-3-methylpentanoate + NADP+ <=> (R)-3-Hydroxy-3-methyl-2-oxopentanoate + NADPH + H+ (R05068, EC 1.1.1.86). Catalysed by ketol-acid reductoisomerase: ilvC.
(9) (R)-2,3-Dihydroxy-3-methylpentanoate => (S)-3-Methyl-2-oxopentanoic acid. (R)-2,3-Dihydroxy-3-methylpentanoate <=> (S)-3-Methyl-2-oxopentanoic acid + H2O (R05070, EC 4.2.1.9). Catalysed by dihydroxy-acid dehydratase: ilvD.
(10) (S)-3-Methyl-2-oxopentanoic acid <=> L-Isoleucine. L-Isoleucine + 2-Oxoglutarate <=> (S)-3-Methyl-2-oxopentanoic acid + L-Glutamate (R02199, EC 2.6.1.42). Catalysed by branched-chain amino acid aminotransferase: EYB58_06995, EYB58_07400, EYB58_15260.

Reaction sequence 2
(1) L-Glutamate => N-Acetyl-L-glutamate. Acetyl-CoA + L-Glutamate <=> CoA + N-Acetyl-L-glutamate (R00259, EC 2.3.1.1). Catalysed by amino-acid N-acetyltransferase: EYB58_08960; glutamate N-acetyltransferase / amino-acid N-acetyltransferase: argJ (EYB58_14735).
(2) N-Acetyl-L-glutamate => N-Acetyl-L-glutamate 5-phosphate. ATP + N-Acetyl-L-glutamate <=> ADP + N-Acetyl-L-glutamate 5-phosphate (R02649, EC 2.7.2.8). Catalysed by acetylglutamate kinase: argB (EYB58_11540).
(3) N-Acetyl-L-glutamate 5-phosphate => N-Acetyl-L-glutamate 5-semialdehyde. N-Acetyl-L-glutamate 5-semialdehyde + Orthophosphate + NADP+ <=> N-Acetyl-L-glutamate 5-phosphate + NADPH + H+ (R03443, EC 1.2.1.38). Catalysed by N-acetyl-gamma-glutamyl-phosphate reductase: EYB58_00845.
(4) N-Acetyl-L-glutamate 5-semialdehyde => N-Acetylornithine. N-Acetylornithine + 2-Oxoglutarate <=> N-Acetyl-L-glutamate 5-semialdehyde + L-Glutamate (R02283, EC 2.6.1.11). Catalysed by acetylornithine/N-succinyldiaminopimelate aminotransferase: EYB58_11545.
(5) N-Acetylornithine => L-Ornithine. N-Acetylornithine + L-Glutamate <=> L-Ornithine + N-Acetyl-L-glutamate (R02282, EC 2.3.1.35). Catalysed by glutamate N-acetyltransferase / amino-acid N-acetyltransferase: argJ.

Reaction sequence 3
(1) 3-Methyl-2-oxobutanoic acid + Acetyl-CoA => alpha-Isopropylmalate. alpha-Isopropylmalate + CoA <=> Acetyl-CoA + 3-Methyl-2-oxobutanoic acid + H2O (R01213, EC 2.3.3.13). Catalysed by 2-isopropylmalate synthase: EYB58_05815, EYB58_19445.
(2) alpha-Isopropylmalate => (2R,3S)-3-Isopropylmalate. alpha-Isopropylmalate <=> 2-Isopropylmaleate + H2O (R03968, EC 4.2.1.33). Catalysed by 3-isopropylmalate/(R)-2-methylmalate dehydratase large subunit: EYB58_02325; 3-isopropylmalate/(R)-2-methylmalate dehydratase small subunit: leuD (EYB58_02320). Then: (2R,3S)-3-Isopropylmalate <=> 2-Isopropylmaleate + H2O (R04001, EC 4.2.1.33). Catalysed by 3-isopropylmalate/(R)-2-methylmalate dehydratase large subunit: EYB58_02325; 3-isopropylmalate/(R)-2-methylmalate dehydratase small subunit: leuD.
(3) (2R,3S)-3-Isopropylmalate => 4-Methyl-2-oxopentanoate. (2R,3S)-3-Isopropylmalate + NAD+ <=> (2S)-2-Isopropyl-3-oxosuccinate + NADH + H+ (R04426, EC 1.1.1.85). Catalysed by 3-isopropylmalate dehydrogenase: leuB (EYB58_05500). Then: 4-Methyl-2-oxopentanoate + CO2 <=> (2S)-2-Isopropyl-3-oxosuccinate (R01652). Non-enzymatic.

Reaction sequence 4 (genes listed for only part of it)
(1) Pyruvate + Thiamin diphosphate => 2-(alpha-Hydroxyethyl)thiamine diphosphate. Pyruvate + Thiamin diphosphate <=> 2-(alpha-Hydroxyethyl)thiamine diphosphate + CO2 (R00014, EC 2.2.1.6). Catalysed by acetolactate synthase I/II/III large subunit: ilvB; acetolactate synthase I/III small subunit: ilvN.
(2) 2-(alpha-Hydroxyethyl)thiamine diphosphate + Enzyme N6-(lipoyl)lysine => [Dihydrolipoyllysine-residue acetyltransferase] S-acetyldihydrolipoyllysine + Thiamin diphosphate. Reaction R03270.
(3) [Dihydrolipoyllysine-residue acetyltransferase] S-acetyldihydrolipoyllysine => Acetyl-CoA + Enzyme N6-(dihydrolipoyl)lysine. Reaction R02569.
- Alternative to steps 1-3: Pyruvate => Acetyl-CoA. Pyruvate + CoA + NAD+ <=> Acetyl-CoA + CO2 + NADH + H+ (R00209, EC 1.2.1.104). Catalysed by dihydrolipoyl dehydrogenase: EYB58_10105, lpdA (EYB58_16375). Alternatively: 2 Reduced ferredoxin + Acetyl-CoA + CO2 + 2 H+ <=> 2 Oxidized ferredoxin + Pyruvate + CoA (R01196, EC 1.2.7.1, 1.2.7.11). Catalysed by 2-oxoglutarate/2-oxoacid ferredoxin oxidoreductase subunit alpha: EYB58_06305, vorB (EYB58_07325), EYB58_12300, EYB58_14405; 2-oxoglutarate/2-oxoacid ferredoxin oxidoreductase subunit beta: EYB58_06310, EYB58_07330, EYB58_12305, EYB58_14400; pyruvate-ferredoxin/flavodoxin oxidoreductase: nifJ (EYB58_03930). Alternatively: Pyruvate + CoA + Oxidized flavodoxin <=> Acetyl-CoA + CO2 + Reduced flavodoxin (R10866, EC 1.2.8.1). Catalysed by pyruvate-ferredoxin/flavodoxin oxidoreductase: nifJ.
(4) Enzyme N6-(dihydrolipoyl)lysine => Enzyme N6-(lipoyl)lysine. Enzyme N6-(dihydrolipoyl)lysine + NAD+ <=> Enzyme N6-(lipoyl)lysine + NADH + H+ (R07618, EC 1.8.1.4). Catalysed by dihydrolipoyl dehydrogenase: EYB58_10105, lpdA.

Reaction sequence 5 (genes listed for only part of it)
(1) Oxaloacetate + Acetyl-CoA => Citrate. Reaction R00351.
(2) Citrate => Isocitrate. Citrate <=> cis-Aconitate + H2O (R01325, EC 4.2.1.3). Catalysed by aconitate hydratase A / 2-methylisocitrate dehydratase: acnA (EYB58_05965). Then: Isocitrate <=> cis-Aconitate + H2O (R01900, EC 4.2.1.3). Catalysed by aconitate hydratase A / 2-methylisocitrate dehydratase: acnA. Alternatively: Citrate <=> Isocitrate (R01324, EC 4.2.1.3). Catalysed by aconitate hydratase A / 2-methylisocitrate dehydratase: acnA.
(3) Isocitrate => 2-Oxoglutarate. Isocitrate + NADP+ <=> Oxalosuccinate + NADPH + H+ (R01899, EC 1.1.1.42). Catalysed by isocitrate dehydrogenase: EYB58_06360. Then: Oxalosuccinate <=> 2-Oxoglutarate + CO2 (R00268, EC 1.1.1.42). Catalysed by isocitrate dehydrogenase: EYB58_06360. Alternatively: Isocitrate + NADP+ <=> 2-Oxoglutarate + CO2 + NADPH + H+ (R00267, EC 1.1.1.42). Catalysed by isocitrate dehydrogenase: EYB58_06360.

Reaction sequence 6 (genes listed for only part of it)
(1) Pyruvate => (R)-2-Methylmalate. Reaction R07399.
(2) (R)-2-Methylmalate => 2-Methylmaleate. (R)-2-Methylmalate <=> 2-Methylmaleate + H2O (R03896, EC 4.2.1.35). Catalysed by 3-isopropylmalate/(R)-2-methylmalate dehydratase large subunit: EYB58_02325; 3-isopropylmalate/(R)-2-methylmalate dehydratase small subunit: leuD.
(3) 2-Methylmaleate => D-erythro-3-Methylmalate. 2-Methylmaleate + H2O <=> D-erythro-3-Methylmalate (R03898, EC 4.2.1.35). Catalysed by 3-isopropylmalate/(R)-2-methylmalate dehydratase large subunit: EYB58_02325; 3-isopropylmalate/(R)-2-methylmalate dehydratase small subunit: leuD.
(4) D-erythro-3-Methylmalate => 2-Oxobutanoate. 2-Oxobutanoate + CO2 + NADH + H+ <=> D-erythro-3-Methylmalate + NAD+ (R00994, EC 1.1.1.85). Catalysed by 3-isopropylmalate dehydrogenase: leuB.

Further reactions
- L-Aspartate => 4-Phospho-L-aspartate. ATP + L-Aspartate <=> ADP + 4-Phospho-L-aspartate (R00480, EC 2.7.2.4). Catalysed by aspartate kinase: EYB58_09335.
- 4-Phospho-L-aspartate => L-Aspartate 4-semialdehyde. L-Aspartate 4-semialdehyde + Orthophosphate + NADP+ <=> 4-Phospho-L-aspartate + NADPH + H+ (R02291, EC 1.2.1.11). Catalysed by aspartate-semialdehyde dehydrogenase: asd (EYB58_20240).
- 2-Oxoglutarate <=> L-Glutamate. L-Alanine + 2-Oxoglutarate <=> Pyruvate + L-Glutamate (R00258, EC 2.6.1.2). Catalysed by alanine-synthesizing transaminase: EYB58_05150.
- Links 2-Oxoglutarate + L-Phenylalanine and L-Glutamate + Phenylpyruvate. L-Phenylalanine + 2-Oxoglutarate <=> Phenylpyruvate + L-Glutamate (R00694, EC 2.6.1.1). Catalysed by aspartate aminotransferase: EYB58_04665.
- Links 2-Oxoglutarate + L-Tyrosine and L-Glutamate + 3-(4-Hydroxyphenyl)pyruvate. L-Tyrosine + 2-Oxoglutarate <=> 3-(4-Hydroxyphenyl)pyruvate + L-Glutamate (R00734, EC 2.6.1.1). Catalysed by aspartate aminotransferase: EYB58_04665.
- 2-Oxoglutarate => Succinyl-CoA. 2 Reduced ferredoxin + Succinyl-CoA + CO2 + 2 H+ <=> 2 Oxidized ferredoxin + 2-Oxoglutarate + CoA (R01197, EC 1.2.7.11, 1.2.7.3). Catalysed by 2-oxoglutarate/2-oxoacid ferredoxin oxidoreductase subunit alpha: EYB58_06305, vorB, EYB58_12300, EYB58_14405; 2-oxoglutarate/2-oxoacid ferredoxin oxidoreductase subunit beta: EYB58_06310, EYB58_07330, EYB58_12305, EYB58_14400; 2-oxoglutarate ferredoxin oxidoreductase subunit delta: EYB58_06300, EYB58_07320; 2-oxoglutarate ferredoxin oxidoreductase subunit gamma: EYB58_06315, EYB58_07335.
- 2-Oxoglutarate => Succinyl-CoA. 2-Oxoglutarate + CoA + NAD+ <=> Succinyl-CoA + CO2 + NADH + H+ (R08549, EC 1.2.1.105). Catalysed by dihydrolipoyl dehydrogenase: EYB58_10105, lpdA.
- 2-Oxoadipate => Glutaryl-CoA. 2-Oxoadipate + CoA + NAD+ <=> Glutaryl-CoA + CO2 + NADH + H+ (R01933, EC 1.2.1.-). Catalysed by dihydrolipoyl dehydrogenase: EYB58_10105, lpdA.
- 3-Methyl-2-oxobutanoic acid => 2-Methylpropanoyl-CoA. 3-Methyl-2-oxobutanoic acid + CoA + NAD+ <=> 2-Methylpropanoyl-CoA + CO2 + NADH + H+ (R01210, EC 1.2.1.25). Catalysed by dihydrolipoyl dehydrogenase: EYB58_10105, lpdA.
- 2-Oxobutanoate <=> (S)-2-Aminobutanoate. (S)-2-Aminobutanoate + 2-Oxoglutarate <=> 2-Oxobutanoate + L-Glutamate (R10991, EC 2.6.1.42). Catalysed by branched-chain amino acid aminotransferase: EYB58_06995, EYB58_07400, EYB58_15260.
- (S)-3-Methyl-2-oxopentanoic acid => (S)-2-Methylbutanoyl-CoA. (S)-3-Methyl-2-oxopentanoic acid + CoA + NAD+ <=> (S)-2-Methylbutanoyl-CoA + CO2 + NADH + H+ (R03171, EC 1.2.1.25). Catalysed by dihydrolipoyl dehydrogenase: EYB58_10105, lpdA.
- Oxaloacetate <=> L-Aspartate. L-Aspartate + 2-Oxoglutarate <=> Oxaloacetate + L-Glutamate (R00355, EC 2.6.1.1). Catalysed by aspartate aminotransferase: EYB58_04665.
- alpha-Isopropylmalate => (2R,3S)-3-Isopropylmalate. (2R,3S)-3-Isopropylmalate <=> alpha-Isopropylmalate (R10170, EC 4.2.1.33). Catalysed by 3-isopropylmalate/(R)-2-methylmalate dehydratase large subunit: EYB58_02325; 3-isopropylmalate/(R)-2-methylmalate dehydratase small subunit: leuD.
- (2R,3S)-3-Isopropylmalate => 4-Methyl-2-oxopentanoate. (2R,3S)-3-Isopropylmalate + NAD+ <=> 4-Methyl-2-oxopentanoate + CO2 + NADH + H+ (R10052, EC 1.1.1.85). Catalysed by 3-isopropylmalate dehydrogenase: leuB.
- 4-Methyl-2-oxopentanoate <=> L-Leucine. L-Leucine + 2-Oxoglutarate <=> 4-Methyl-2-oxopentanoate + L-Glutamate (R01090, EC 2.6.1.42). Catalysed by branched-chain amino acid aminotransferase: EYB58_06995, EYB58_07400, EYB58_15260.
- 4-Methyl-2-oxopentanoate => 3-Methylbutanoyl-CoA. 4-Methyl-2-oxopentanoate + CoA + NAD+ <=> 3-Methylbutanoyl-CoA + CO2 + NADH + H+ (R01651, EC 1.2.1.25). Catalysed by dihydrolipoyl dehydrogenase: EYB58_10105, lpdA.
- 2-(2'-Methylthio)ethylmalic acid <=> 3-(2'-Methylthio)ethylmalic acid (R08620, EC 4.2.1.170). Catalysed by 3-isopropylmalate/(R)-2-methylmalate dehydratase large subunit: EYB58_02325.
- Links 2-Oxo-5-methylthiopentanoic acid and Homomethionine. 2-Oxo-5-methylthiopentanoic acid + L-Amino acid <=> Homomethionine + 2-Oxo acid (R08622, EC 2.6.1.-). Catalysed by branched-chain amino acid aminotransferase: EYB58_06995, EYB58_07400, EYB58_15260.
- 2-(3'-Methylthio)propylmalic acid <=> 3-(3'-Methylthio)propylmalic acid (R08624, EC 4.2.1.170). Catalysed by 3-isopropylmalate/(R)-2-methylmalate dehydratase large subunit: EYB58_02325.
- Links 2-Oxo-6-methylthiohexanoic acid and Dihomomethionine. 2-Oxo-6-methylthiohexanoic acid + L-Amino acid <=> Dihomomethionine + 2-Oxo acid (R08626, EC 2.6.1.-). Catalysed by branched-chain amino acid aminotransferase: EYB58_06995, EYB58_07400, EYB58_15260.
- 2-(4'-Methylthio)butylmalic acid <=> 3-(4'-Methylthio)butylmalic acid (R08628, EC 4.2.1.170). Catalysed by 3-isopropylmalate/(R)-2-methylmalate dehydratase large subunit: EYB58_02325.
- 2-(5'-Methylthio)pentylmalic acid <=> 3-(5'-Methylthio)pentylmalic acid (R08634, EC 4.2.1.170). Catalysed by 3-isopropylmalate/(R)-2-methylmalate dehydratase large subunit: EYB58_02325.
- 2-(6'-Methylthio)hexylmalic acid <=> 3-(6'-Methylthio)hexylmalic acid (R08641, EC 4.2.1.170). Catalysed by 3-isopropylmalate/(R)-2-methylmalate dehydratase large subunit: EYB58_02325.
- 2-(7'-Methylthio)heptylmalic acid <=> 3-(7'-Methylthio)heptylmalic acid (R08645, EC 4.2.1.170). Catalysed by 3-isopropylmalate/(R)-2-methylmalate dehydratase large subunit: EYB58_02325.

The pathway described above: 2-Oxocarboxylic acid metabolism - Desulfobacter hydrogenophilus
KEGG pathway dhg01210
Class: Pathway map

Modules complete in this genome
- Valine/isoleucine biosynthesis, pyruvate => valine / 2-oxobutanoate => isoleucine (M00019)
- Ornithine biosynthesis, glutamate => ornithine (M00028)
- Leucine biosynthesis, 2-oxoisovalerate => 2-oxoisocaproate (M00432)
- Pyruvate oxidation, pyruvate => acetyl-CoA (M00307)
